One subsystem of AGORA2 Staphylococcus epidermidis VCU109, a genome-scale metabolic model of Staphylococcus epidermidis VCU109, version 2.01: 4 reactions and 7 genes.

- CDP-3,6-dideoxy-D-glucose ⇌ CDP-3,6-dideoxy-D-mannose in the cytosol. CDP-3,6-dideoxy-D-glucose 2-epimerase, encoded by SEVCU107_RS04770 or wecB [WP_001829933.1].
- ADP + D-Glucose 1-phosphate + proton ⇌ ADP alpha-D-glucoside(2-) + hydrogenphosphate in the cytosol. ADP:glucose-1-phosphate adenylyltransferase, encoded by WP_002438012.1.
- ADP + proton + alpha-D-Ribose 5-phosphate ⇌ ADPribose + hydrogenphosphate in the cytosol. ADP:D-ribose-5-phosphate adenylyltransferase, encoded by SEVCU107_RS08515 or tagD [WP_001833002.1].
- ATP + alpha-D-Ribose 5-phosphate ⇌ ADP + proton + D-Ribose 1,5-bisphosphate in the cytosol. ATP:D-ribose-5-phosphate 1-phosphotransferase, encoded by WP_001829979.1 or SEVCU107_RS04730.

Subsystem: Nucleotide sugar metabolism